One subsystem of Achromobacter xylosoxidans GCA_034424905.1 (cristalzucsd/Achromobacter_xylosoxidans), a genome-scale metabolic model of Achromobacter xylosoxidans: 8 reactions and 18 genes.
The model file names no subsystems; reactions are grouped by the subsystem or pathway that their identifiers have in BiGG, VMH, KEGG or MetaCyc, so a group may be only a fragment of its pathway.

1. Glycolaldehyde dehydrogenase, EC 1.2.1.21
   NAD+ + H2O + Glycolaldehyde => 2 H+ + Glycolate + NADH  (cytoplasm)
   Genes: G_MDZ5628625__46__1 [MDZ5628625.1] or G_MDZ5627866__46__1 [MDZ5627866.1] or G_MDZ5627866__46__1 [MDZ5627866.1] or G_MDZ5627866__46__1 [MDZ5627866.1] or G_MDZ5625667__46__1 [MDZ5625667.1] or G_MDZ5626664__46__1 [MDZ5626664.1] or G_MDZ5624815__46__1 [MDZ5624815.1] or G_MDZ5627175__46__1 [MDZ5627175.1]

2. Formyltetrahydrofolate deformylase, EC 3.5.1.10
   10-Formyltetrahydrofolate + H2O => H+ + 5,6,7,8-Tetrahydrofolate + Formate  (cytoplasm)
   Genes: G_MDZ5623733__46__1 [MDZ5623733.1]

3. Glycine Cleavage System, EC 1.4.4.2, 1.8.1.4, 2.1.2.10
   NAD+ + 5,6,7,8-Tetrahydrofolate + Glycine => Ammonium + 5,10-Methylenetetrahydrofolate + NADH + CO2  (cytoplasm)
   Genes: (G_MDZ5626394__46__1 [MDZ5626394.1] and G_MDZ5628821__46__1 [MDZ5628821.1] and G_MDZ5629848__46__1 [MDZ5629848.1] and G_MDZ5628031__46__1 [MDZ5628031.1] and G_MDZ5628365__46__1 [MDZ5628365.1]) or (G_MDZ5626338__46__1 [MDZ5626338.1] and G_MDZ5626340__46__1 [MDZ5626340.1] and G_MDZ5626339__46__1 [MDZ5626339.1])

4. Methylenetetrahydrofolate dehydrogenase (NADP), EC 1.5.1.5
   NADP+ + 5,10-Methylenetetrahydrofolate <=> 5,10-Methenyltetrahydrofolate + NADPH  (cytoplasm)
   Genes: G_MDZ5627827__46__1 [MDZ5627827.1]

5. Methenyltetrahydrofolate cyclohydrolase, EC 3.5.4.9, 1.5.1.15
   H2O + 5,10-Methenyltetrahydrofolate <=> 10-Formyltetrahydrofolate + H+  (cytoplasm)
   Genes: G_MDZ5627827__46__1 [MDZ5627827.1]

6. Tetrahydrofolate aminomethyltransferase, EC 2.1.2.10
   H2O + 5,10-Methenyltetrahydrofolate => H+ + 5-Formyltetrahydrofolate  (cytoplasm)
   Genes: G_MDZ5626338__46__1 [MDZ5626338.1]

7. Aminomethyltransferase, EC 2.1.2.10
   H+ + 5-Formyltetrahydrofolate => H2O + 5,10-Methenyltetrahydrofolate  (cytoplasm)
   Genes: G_MDZ5626338__46__1 [MDZ5626338.1] or G_MDZ5625076__46__1 [MDZ5625076.1]

8. 5,10-methylenetetrahydrofolate reductase (NADH), EC 1.5.1.20
   2 H+ + 5,10-Methylenetetrahydrofolate + NADH => 5-Methyltetrahydrofolate + NAD+  (cytoplasm)
   Genes: G_MDZ5625070__46__1 [MDZ5625070.1]

Subsystem: Folate Metabolism